KBase model GCF_000012245.1: Glyoxylate and dicarboxylate metabolism
Organism: Pseudomonas syringae pv. syringae B728a
14 reactions and 23 genes.
The model file names no subsystems; reactions are grouped by the subsystem or pathway that their identifiers have in BiGG, VMH, KEGG or MetaCyc, so a group may be only a fragment of its pathway.

1. isocitrate glyoxylate-lyase (succinate-forming), EC 4.1.3.1
   Isocitrate <-> Succinate + Glyoxalate  (cytosol)
   Genes: Psyr_3196

2. Glycolate:NADP+ oxidoreductase, EC 1.1.1.26, 1.1.1.79
   NADP + Glycolate <-> NADPH + Glyoxalate + H+  (cytosol)
   Genes: Psyr_1043

3. Glycolate:NAD+ oxidoreductase, EC 1.1.1.26, 1.1.1.29, 1.1.99.14
   NAD + Glycolate <-> NADH + Glyoxalate + H+  (cytosol)
   Genes: Psyr_1043

4. aldehyde dehydrogenase (glyoxylate, NAD)
   H2O + NAD + Glyoxalate <-> NADH + 2 H+ + Oxalate  (cytosol)
   Genes: Psyr_2407 and Psyr_0227 and Psyr_0629 and Psyr_3524 and Psyr_2579

5. 4-hydroxy-2-oxoglutarate glyoxylate-lyase (pyruvate-forming), EC 4.1.3.16, 4.1.3.42
   4-Hydroxy-2-oxoglutarate <-> Pyruvate + Glyoxalate  (cytosol)
   Genes: Psyr_1122

6. hydroxypyruvate aldose-ketose-isomerase, EC 5.3.1.22
   Hydroxypyruvate <-> Tartronate semialdehyde  (cytosol)
   Genes: Psyr_0462

7. hydrogen-peroxide:hydrogen-peroxide oxidoreductase, EC 1.11.1.21, 1.11.1.6
   2 H2O2 -> 2 H2O + O2  (cytosol)
   Genes: Psyr_0280 and Psyr_1393 and Psyr_4522 and Psyr_4208 and Psyr_3353

8. tartrate dehydrogenase, EC 1.1.1.93
   NAD + Tartrate <-> NADH + H+ + Oxaloglycolate  (cytosol)
   Genes: Psyr_2396

9. meso-Tartaric acid:NAD+ oxidoreductase, EC 1.1.1.93
   NAD + meso-Tartrate <-> NADH + H+ + Oxaloglycolate  (cytosol)
   Genes: Psyr_2396

10. 10-Formyltetrahydrofolate amidohydrolase, EC 3.5.1.10
   H2O + 10-Formyltetrahydrofolate -> Formate + H+ + Tetrahydrofolate  (cytosol)
   Genes: Psyr_2226 and Psyr_4717 and Psyr_4018

11. Formate:NAD+ oxidoreductase, EC 1.17.1.9, 1.2.1.2
   NAD + Formate -> NADH + CO2  (cytosol)
   Genes: (Psyr_0015 and Psyr_4946) or Psyr_4945

12. 2-Phosphoglycolate phosphohydrolase, EC 3.1.3.18
   H2O + 2-Phosphoglycolate -> Phosphate + Glycolate  (cytosol)
   Genes: Psyr_4610

13. Glycolate:oxygen 2-oxidoreductase, EC 1.1.3.15
   O2 + Glycolate -> H2O2 + Glyoxalate  (cytosol)
   Genes: Psyr_3331

14. glycolaldehyde:NAD+ oxidoreductase, EC 1.2.1.21
   H2O + NAD + Glycolaldehyde -> NADH + 2 H+ + Glycolate  (cytosol)

Genes: Psyr_3196, Psyr_1043, Psyr_0462, Psyr_2407, Psyr_0227, Psyr_0629, Psyr_3524, Psyr_2579, Psyr_0280, Psyr_1393, Psyr_4522, Psyr_4208, Psyr_3353, Psyr_2396, Psyr_3331, Psyr_1122, Psyr_2226, Psyr_4717, Psyr_4018, Psyr_0015, Psyr_4946, Psyr_4945, Psyr_4610